AGORA2 Helicobacter pylori Hp H 1: Phenylalanine metabolism
Organism: Helicobacter pylori Hp H 1
10 reactions and 12 genes.
Reactions are grouped by the subsystem they have in other AGORA2 strains.

1. 3-deoxy-D-arabino-heptulosonate 7-phosphate synthetase (DDPA), EC 4.1.2.15
   D-Erythrose 4-phosphate + Water + Phosphoenolpyruvate → 2-Dehydro-3-deoxy-D-arabino-heptonate 7-phosphate + hydrogenphosphate  (cytoplasm)
   Genes: unknown gene and HPHPH1_RS03355 and unknown gene
   MetaNetX MNXR1486

2. 3-dehydroquinate synthase (DHQS), EC 4.2.3.4
   2-Dehydro-3-deoxy-D-arabino-heptonate 7-phosphate → 3-Dehydroquinate + hydrogenphosphate  (cytoplasm)
   Genes: WP_001156375.1 or HPHPH1_RS04125
   MetaNetX MNXR1594

3. 3-dehydroquinate dehydratase, irreversible (DHQTi), EC 4.2.1.10
   3-Dehydroquinate → 3-Dehydroshikimate + Water  (cytoplasm)
   Genes: HPHPH1_RS07735 or WP_000699286.1
   MetaNetX MNXR55233

4. shikimate dehydrogenase (SHK3Dr), EC 1.1.1.25
   3-Dehydroshikimate + proton + Nicotinamide adenine dinucleotide phosphate - reduced ⇌ Nicotinamide adenine dinucleotide phosphate + Shikimate  (cytoplasm)
   Genes: HPHPH1_RS08520 or WP_001923760.1
   MetaNetX MNXR55917

5. shikimate kinase (SHKK), EC 2.7.1.71
   ATP + Shikimate → ADP + proton + Shikimate 5-phosphate  (cytoplasm)
   Genes: 992058.3.234_1.peg
   MetaNetX MNXR4842

6. 3-phosphoshikimate 1-carboxyvinyltransferase (PSCVT), EC 2.5.1.19
   Phosphoenolpyruvate + Shikimate 5-phosphate ⇌ 5-O-(1-Carboxyvinyl)-3-phosphoshikimate + hydrogenphosphate  (cytoplasm)
   Genes: 992058.3.485.peg
   MetaNetX MNXR4464

7. chorismate synthase (CHORS), EC 4.2.3.5
   5-O-(1-Carboxyvinyl)-3-phosphoshikimate → chorismate + hydrogenphosphate  (cytoplasm)
   Genes: 992058.3.726_9.peg
   MetaNetX MNXR1160

8. chorismate mutase (CHORM), EC 5.4.99.5
   chorismate → Prephenate  (cytoplasm)
   Genes: 992058.3.372_10.peg
   MetaNetX MNXR1159

9. L-arogenate:2-oxoglutarate aminotransferase (LARGNAT), EC 2.6.1.57
   L-Arogenate + Oxaloacetate ⇌ L-aspartate + Prephenate  (cytoplasm)
   Genes: 992058.3.734_21.peg
   MetaNetX MNXR8691

10. Phenylalanine Transaminase (PHETA1), EC 2.6.1.1, 2.6.1.42, 2.6.1.5, 2.6.1.57, 2.6.1.58, 2.6.1.9
   2-Oxoglutarate + L-phenylalanine ⇌ L-glutamate + keto-phenylpyruvate  (cytoplasm)
   Genes: 992058.3.734_21.peg
   Rhea 25155; KEGG R00694; MetaNetX MNXR102631